A KEGG organism pathway
Organism: Providencia zhejiangensis (Prokaryotes > Bacteria > Enterobacteria > Providencia)
Projected from a reference pathway through KEGG orthologs, so not all of it need apply to this organism.
Only part of this genome's gene assignments is listed here.

Reactions
  Acetaldehyde => Acetyl-CoA. Acetaldehyde + CoA + NAD+ <=> Acetyl-CoA + NADH + H+ (R00228, EC 1.2.1.10). Catalysed by acetaldehyde dehydrogenase / alcohol dehydrogenase: adhE (ACE2AM_09580).
  trans-Cinnamate => cis-3-(3-Carboxyethenyl)-3,5-cyclohexadiene-1,2-diol. trans-Cinnamate + Oxygen + NADH + H+ <=> cis-3-(3-Carboxyethenyl)-3,5-cyclohexadiene-1,2-diol + NAD+ (R06783, EC 1.14.12.19). Catalysed by 3-phenylpropionate/trans-cinnamate dioxygenase ferredoxin reductase component: ACE2AM_12060.
  3,4-Dihydroxyphenylacetate => 2-Hydroxy-5-carboxymethylmuconate semialdehyde. 3,4-Dihydroxyphenylacetate + Oxygen <=> 2-Hydroxy-5-carboxymethylmuconate semialdehyde (R03303, EC 1.13.11.15). Catalysed by 3,4-dihydroxyphenylacetate 2,3-dioxygenase: hpaD (ACE2AM_04045).
  2-Hydroxy-5-carboxymethylmuconate semialdehyde => 5-Carboxymethyl-2-hydroxymuconate. 2-Hydroxy-5-carboxymethylmuconate semialdehyde + NAD+ + H2O <=> 5-Carboxymethyl-2-hydroxymuconate + NADH + H+ (R04418, EC 1.2.1.60). Catalysed by 5-carboxymethyl-2-hydroxymuconic-semialdehyde dehydrogenase: hpaE (ACE2AM_04050).
  Benzene => Phenol. Benzene + Oxygen + NADH + H+ <=> Phenol + NAD+ + H2O (R10042, EC 1.14.13.244). Catalysed by phenol/toluene 2-monooxygenase (NADH) P0/A0: ACE2AM_19350.
  Phenol => Catechol. Phenol + Oxygen + NADH + H+ <=> Catechol + NAD+ + H2O (R10043, EC 1.14.13.244). Catalysed by phenol/toluene 2-monooxygenase (NADH) P0/A0: ACE2AM_19350.
  Toluene => o-Cresol. Toluene + Oxygen + NADH + H+ <=> o-Cresol + NAD+ + H2O (R03560, EC 1.14.13.243). Catalysed by phenol/toluene 2-monooxygenase (NADH) P0/A0: ACE2AM_19350.
  o-Cresol => 2,3-Dihydroxytoluene. o-Cresol + Oxygen + NADH + H+ <=> 2,3-Dihydroxytoluene + NAD+ + H2O (R03608, EC 1.14.13.243). Catalysed by phenol/toluene 2-monooxygenase (NADH) P0/A0: ACE2AM_19350.
  4-Hydroxyphenylacetate => 3,4-Dihydroxyphenylacetate. 4-Hydroxyphenylacetate + Oxygen + NADH + H+ <=> 3,4-Dihydroxyphenylacetate + NAD+ + H2O (R02698, EC 1.14.14.9). Catalysed by 4-hydroxyphenylacetate 3-monooxygenase: hpaB (ACE2AM_03950); flavin reductase (NADH): hpaC (ACE2AM_03945).
  Phenylpropanoate => cis-3-(Carboxy-ethyl)-3,5-cyclo-hexadiene-1,2-diol. Phenylpropanoate + Oxygen + NADH + H+ <=> cis-3-(Carboxy-ethyl)-3,5-cyclo-hexadiene-1,2-diol + NAD+ (R06782, EC 1.14.12.19). Catalysed by 3-phenylpropionate/trans-cinnamate dioxygenase ferredoxin reductase component: ACE2AM_12060.
  1-Hydroxymethylnaphthalene => 1-Naphthaldehyde. 1-Hydroxymethylnaphthalene + NAD+ <=> 1-Naphthaldehyde + NADH + H+ (R06917, EC 1.1.1.1). Catalysed by S-(hydroxymethyl)glutathione dehydrogenase / alcohol dehydrogenase: ACE2AM_10355; acetaldehyde dehydrogenase / alcohol dehydrogenase: adhE.
  (2-Naphthyl)methanol => 2-Naphthaldehyde. (2-Naphthyl)methanol + NAD+ <=> 2-Naphthaldehyde + NADH + H+ (R06927, EC 1.1.1.1). Catalysed by S-(hydroxymethyl)glutathione dehydrogenase / alcohol dehydrogenase: ACE2AM_10355; acetaldehyde dehydrogenase / alcohol dehydrogenase: adhE.

This pathway is Degradation of aromatic compounds - Providencia zhejiangensis.
KEGG pathway pzn01220
Class: Pathway map
